Cardiolipin Biosynthesis CL(22:6(4Z,7Z,10Z,13Z,16Z,19Z)/16:1(9Z)/20:2(11Z,14Z)/20:5(5Z,8Z,11Z,14Z,17Z)) (SMP0690337)

Organism: Rattus norvegicus
Category: Metabolite Pathway / Metabolic

Summary:
Cardiolipin (CL) is an important component of the inner mitochondrial membrane where it constitutes about 20% of the total lipid composition. It is essential for the optimal function of numerous enzymes that are involved in mitochondrial energy metabolism (Wikipedia). Cardiolipin biosynthesis occurs mainly in the mitochondria, but there also exists an alternative synthesis route for CDP-diacylglycerol that takes place in the endoplasmic reticulum. This second route may supplement this pathway. All membrane-localized enzymes are coloured dark green in the image. First, dihydroxyacetone phosphate (or glycerone phosphate) from glycolysis is used by the cytosolic enzyme glycerol-3-phosphate dehydrogenase [NAD(+)] to synthesize sn-glycerol 3-phosphate. Second, the mitochondrial outer membrane enzyme glycerol-3-phosphate acyltransferase esterifies an acyl-group to the sn-1 position of sn-glycerol 3-phosphate to form 1-acyl-sn-glycerol 3-phosphate (lysophosphatidic acid or LPA). Third, the enzyme 1-acyl-sn-glycerol-3-phosphate acyltransferase converts LPA into phosphatidic acid (PA or 1,2-diacyl-sn-glycerol 3-phosphate) by esterifying an acyl-group to the sn-2 position of the glycerol backbone. PA is then transferred to the inner mitochondrial membrane to continue cardiolipin synthesis. Fourth, magnesium-dependent phosphatidate cytidylyltransferase catalyzes the conversion of PA into CDP-diacylglycerol. Fifth, CDP-diacylglycerol--glycerol-3-phosphate 3-phosphatidyltransferase synthesizes phosphatidylglycerophosphate (PGP). Sixth, phosphatidylglycerophosphatase and protein-tyrosine phosphatase dephosphorylates PGP to form phosphatidylglycerol (PG). Last, cardiolipin synthase catalyzes the synthesis of cardiolipin by transferring a phosphatidyl group from a second CDP-diacylglycerol to PG. It requires a divalent metal cation cofactor.

References:
PMID 15057822, PMID 22673903, PMID 15489334, PMID 15632090